Methionine and cysteine metabolism in Leuconostoc mesenteroides
Subsystem of Leuconostoc_mesenteroides_subsp_cremoris_ATCC_19254 (opencobra/cobratoolbox), a genome-scale metabolic model of Leuconostoc mesenteroides. It holds 20 reactions and 14 genes.

reaction | equation | compartment | EC | gene rule | PMID
Methyltransferase | H+ + S-Adenosyl-L-homocysteine + 5 Methyltetrahydropteroyltri L glutamate <-> S-Adenosyl-L-methionine + Tetrahydropteroyltri L glutamate | cytosol | - | 586220.3.peg.1381 | -
S-adenosylhomocysteine nucleosidase reversible | H2O + S-Adenosyl-L-homocysteine <-> Adenine + S-Ribosyl-L-homocysteine | cytosol | 3.2.2.9 | 586220.3.peg.991 | -
S-ribosylhomocysteine cleavage enzyme | S-Ribosyl-L-homocysteine -> L-homocysteine + 4,5-dihydroxy-2,3-pentanedione | cytosol | 4.4.1.21 | 586220.3.peg.1389 | -
O-Acetyl-L-homoserine acetate-lyase | O-Acetyl-L-homoserine + Reduced thioredoxin + thiosulfate(2-) <-> H+ + acetate + L-homocysteine + Oxidized thioredoxin + Sulfite | cytosol | - | 586220.3.peg.1386 | -
cysteine synthase (Thiosulfate) | Reduced thioredoxin + thiosulfate(2-) + O-Acetyl-L-serine <-> H+ + acetate + Oxidized thioredoxin + Sulfite + L-cysteine | cytosol | - | 586220.3.peg.39 | -
Cysteine Desulfhydrase | H2O + L-cysteine -> pyruvate + Ammonium + Hydrogen sulfide | cytosol | 4.4.1.1, 4.4.1.28, 4.4.1.8 | 586220.3.peg.1391 or 586220.3.peg.19 or 586220.3.peg.40 | -
O-acetylhomoserine (thiol)-lyase | O-Acetyl-L-homoserine + Hydrogen sulfide -> H+ + acetate + L-homocysteine | cytosol | 2.5.1.49 | 586220.3.peg.1386 | -
cystathionine beta-synthase | L-homocysteine + L-serine -> H2O + L-cystathionine | cytosol | 4.2.1.22 | 586220.3.peg.39 | -
cystathionine g-lyase | H2O + L-cystathionine -> 2-Oxobutanoate + Ammonium + L-cysteine | cytosol | 4.4.1.1 | 586220.3.peg.40 | -
O-succinylhomoserine lyase (elimination), reversible | H2O + O-Succinyl-L-homoserine <-> H+ + 2-Oxobutanoate + Ammonium + Succinate | cytosol | 2.5.1.48, 4.2.99.9, 4.3.1 | 586220.3.peg.1392 | -
O-succinylhomoserine lyase reversible | L-cysteine + O-Succinyl-L-homoserine <-> H+ + L-cystathionine + Succinate | cytosol | - | 586220.3.peg.1392 | -
cystathionine b-lyase | H2O + L-cystathionine -> pyruvate + Ammonium + L-homocysteine | cytosol | 4.4.1.8 | 586220.3.peg.1391 or 586220.3.peg.19 | -
5 methyltetrahydropteroyltriglutamate homocysteine S methyltransferase | 5 Methyltetrahydropteroyltri L glutamate + L-homocysteine -> Tetrahydropteroyltri L glutamate + L-methionine | cytosol | - | 586220.3.peg.1381 | -
methionine adenosyltransferase | H2O + ATP + L-methionine -> phosphate + S-Adenosyl-L-methionine + Diphosphate | cytosol | 2.5.1.6 | 586220.3.peg.471 | -
O-Acetyl-L-homoserine succinate-lyase (adding cysteine) | O-Acetyl-L-homoserine + L-cysteine -> H+ + acetate + L-cystathionine | cytosol | 2.5.1.48 | 586220.3.peg.1392 | -
cysteine synthase | Hydrogen sulfide + O-Acetyl-L-serine -> H+ + acetate + L-cysteine | cytosol | 2.5.1.47, 2.5.1.65 | 586220.3.peg.39 | -
O-succinylhomoserine lyase (H2S), irreversible | Hydrogen sulfide + O-Succinyl-L-homoserine -> H+ + L-homocysteine + Succinate | cytosol | 2.5.1.-, 2.5.1.48 | 586220.3.peg.1392 | -
homoserine O-succinyltransferase | L-homoserine + Succinyl-CoA -> CoA + O-Succinyl-L-homoserine | cytosol | 2.3.1.46 | 586220.3.peg.1393 | -
Serine acetyltransferase (EC 2.3.1.30) | Acetyl-CoA + L-serine -> CoA + O-Acetyl-L-serine | cytosol | - | 586220.3.peg.1030 or 586220.3.peg.41 | -
2-keto-4-methylthiobutyrate transamination | L-glutamate(1-) + 2-keto-4-methylthiobutyrate -> 2-Oxoglutarate + L-methionine | cytosol | 2.6.1.5, 2.6.1.57 | 586220.3.peg.1573 | -